A KEGG organism pathway
Organism: Desulfobulbus oligotrophicus (Prokaryotes > Bacteria > Thermodesulfobacteriota > Desulfobulbus) (part 2 of 2)
Derived from the reference map by orthology, which does not show that the pathway is active here.

Reaction sequence 12 (genes listed for only part of it)
4. Porphobilinogen => Hydroxymethylbilane. Reaction R00084 (hemC), as in step 5 of reaction sequence 10.
5. Hydroxymethylbilane => Uroporphyrinogen III. Reaction R03165 (cobA), as in step 6 of reaction sequence 10.
6. Uroporphyrinogen III => Coproporphyrinogen III. Reaction R03197 (hemE), as in step 7 of reaction sequence 10.
7. Coproporphyrinogen III => Coproporphyrin III. Coproporphyrinogen III + 3 Oxygen <=> Coproporphyrin III + 3 Hydrogen peroxide (R04178, EC 1.3.3.15). Catalysed by protoporphyrinogen/coproporphyrinogen III oxidase: hemG.
8. Coproporphyrin III => Fe-coproporphyrin III. Fe-coproporphyrin III + 2 H+ <=> Coproporphyrin III + Fe2+ (R11329, EC 4.99.1.9). Catalysed by protoporphyrin/coproporphyrin ferrochelatase: hemH.
9. Fe-coproporphyrin III => Heme. Reaction R11522. No gene is listed for this step.

Reaction sequence 13 (genes listed for only part of it)
1. Sulfur-carrier protein => Adenylyl-[sulfur-carrier protein]. Sulfur-carrier protein + ATP <=> Adenylyl-[sulfur-carrier protein] + Diphosphate (R07459, EC 2.7.7.73). Catalysed by sulfur carrier protein ThiS adenylyltransferase: thiF (HP555_11265).
2. Adenylyl-[sulfur-carrier protein] => Thiocarboxy-[sulfur-carrier protein]. Reaction R07461. No gene is listed for this step.
3. New starting compound: L-Tyrosine => Iminoglycine. L-Tyrosine + S-Adenosyl-L-methionine + Reduced acceptor <=> Iminoglycine + 4-Cresol + 5'-Deoxyadenosine + L-Methionine + Acceptor (R10246, EC 4.1.99.19). Catalysed by 2-iminoacetate synthase: thiH (HP555_11260).
4. 1-Deoxy-D-xylulose 5-phosphate + Iminoglycine + Thiocarboxy-[sulfur-carrier protein] => 2-[(2R,5Z)-2-Carboxy-4-methylthiazol-5(2H)-ylidene]ethyl phosphate. 1-Deoxy-D-xylulose 5-phosphate + Iminoglycine + Thiocarboxy-[sulfur-carrier protein] <=> 2-[(2R,5Z)-2-Carboxy-4-methylthiazol-5(2H)-ylidene]ethyl phosphate + Sulfur-carrier protein + 2 H2O (R10247, EC 2.8.1.10). Catalysed by thiazole synthase: HP555_11255.
5. 2-[(2R,5Z)-2-Carboxy-4-methylthiazol-5(2H)-ylidene]ethyl phosphate => 2-(2-Carboxy-4-methylthiazol-5-yl)ethyl phosphate. Reaction R09977. No gene is listed for this step.
6. New starting compound: Aminoimidazole ribotide => 4-Amino-2-methyl-5-(phosphooxymethyl)pyrimidine. Aminoimidazole ribotide + S-Adenosyl-L-methionine <=> 4-Amino-2-methyl-5-(phosphooxymethyl)pyrimidine + 5'-Deoxyadenosine + L-Methionine + Formate + CO (R03472, EC 4.1.99.17). Catalysed by phosphomethylpyrimidine synthase: thiC (HP555_11275).
7. 4-Amino-2-methyl-5-(phosphooxymethyl)pyrimidine => 4-Amino-5-hydroxymethyl-2-methylpyrimidine diphosphate. ATP + 4-Amino-2-methyl-5-(phosphooxymethyl)pyrimidine <=> ADP + 4-Amino-5-hydroxymethyl-2-methylpyrimidine diphosphate (R04509, EC 2.7.4.7). Catalysed by hydroxymethylpyrimidine/phosphomethylpyrimidine kinase: thiD (HP555_10695).
8. 4-Amino-5-hydroxymethyl-2-methylpyrimidine diphosphate + 2-(2-Carboxy-4-methylthiazol-5-yl)ethyl phosphate => Thiamin monophosphate. 4-Amino-5-hydroxymethyl-2-methylpyrimidine diphosphate + 2-(2-Carboxy-4-methylthiazol-5-yl)ethyl phosphate <=> Thiamin monophosphate + Diphosphate + CO2 (R10712, EC 2.5.1.3). Catalysed by thiamine-phosphate pyrophosphorylase: thiE (HP555_10690), thiE (HP555_11270).
9. Thiamin monophosphate => Thiamin diphosphate. ATP + Thiamin monophosphate <=> ADP + Thiamin diphosphate (R00617, EC 2.7.4.16). Catalysed by thiamine-monophosphate kinase: thiL (HP555_12065).

Reaction sequence 14 (genes listed for only part of it)
1. Uroporphyrinogen III => Precorrin 2. Reaction R03194 (cobA), as in step 1 of reaction sequence 9.
2. Precorrin 2 => Precorrin 3A. S-Adenosyl-L-methionine + Precorrin 2 <=> S-Adenosyl-L-homocysteine + Precorrin 3A + H+ (R03948, EC 2.1.1.130). Catalysed by precorrin-2/cobalt-factor-2 C20-methyltransferase: cobI.
3. Precorrin 3A => Precorrin 3B. Reaction R05217. No gene is listed for this step.
4. Precorrin 3B => Precorrin 4. S-Adenosyl-L-methionine + Precorrin 3B <=> S-Adenosyl-L-homocysteine + Precorrin 4 (R05180, EC 2.1.1.131). Catalysed by precorrin-3B C17-methyltransferase / cobalt-factor III methyltransferase: cobJ.
5. Precorrin 4 => Precorrin 5. S-Adenosyl-L-methionine + Precorrin 4 <=> S-Adenosyl-L-homocysteine + Precorrin 5 (R05181, EC 2.1.1.133). Catalysed by precorrin-4/cobalt-precorrin-4 C11-methyltransferase: cobM.
6. Precorrin 5 => Precorrin 6X. Reaction R05219. No gene is listed for this step.
7. Precorrin 6X => Precorrin 6Y. Reaction R05150. No gene is listed for this step.
8. Precorrin 6Y => Precorrin 8X. 2 S-Adenosyl-L-methionine + Precorrin 6Y <=> 2 S-Adenosyl-L-homocysteine + Precorrin 8X + CO2 (R05149, EC 2.1.1.132). Catalysed by precorrin-6B C5,15-methyltransferase / cobalt-precorrin-6B C5,C15-methyltransferase: cbiE.
9. Precorrin 8X <=> Hydrogenobyrinate (R05177, EC 5.4.99.61). Catalysed by precorrin-8X/cobalt-precorrin-8 methylmutase: HP555_01260.
10. Hydrogenobyrinate => Hydrogenobyrinate a,c diamide. Hydrogenobyrinate + 2 L-Glutamine + 2 ATP + 2 H2O <=> Hydrogenobyrinate a,c diamide + 2 Orthophosphate + 2 L-Glutamate + 2 ADP (R05224, EC 6.3.5.9). Catalysed by cobyrinic acid a,c-diamide synthase: HP555_01255, HP555_11430.
11. Hydrogenobyrinate a,c diamide => Cob(II)yrinate a,c diamide. Reaction R05227. No gene is listed for this step.

Reaction sequence 15
1. L-Glutamine => Carbamoyl phosphate. 2 ATP + L-Glutamine + HCO3- + H2O <=> 2 ADP + Orthophosphate + L-Glutamate + Carbamoyl phosphate (R00575, EC 6.3.5.5). Catalysed by carbamoyl-phosphate synthase large subunit: carB (HP555_12975); carbamoyl-phosphate synthase small subunit: carA (HP555_12980).
2. Carbamoyl phosphate => N-Carbamoyl-L-aspartate. Carbamoyl phosphate + L-Aspartate <=> Orthophosphate + N-Carbamoyl-L-aspartate (R01397, EC 2.1.3.2). Catalysed by aspartate carbamoyltransferase catalytic subunit: HP555_01365.
3. N-Carbamoyl-L-aspartate => (S)-Dihydroorotate. (S)-Dihydroorotate + H2O <=> N-Carbamoyl-L-aspartate (R01993, EC 3.5.2.3). Catalysed by dihydroorotase: pyrC (HP555_01005), HP555_01370.
4. (S)-Dihydroorotate => Orotate. (S)-Dihydroorotate + NAD+ <=> Orotate + H+ + NADH (R01869, EC 1.3.1.14). Catalysed by dihydroorotate dehydrogenase electron transfer subunit: HP555_05155; dihydroorotate dehydrogenase (NAD+) catalytic subunit: HP555_05160.
5. Orotate + 5-Phospho-alpha-D-ribose 1-diphosphate => Orotidine 5'-phosphate. Orotidine 5'-phosphate + Diphosphate <=> Orotate + 5-Phospho-alpha-D-ribose 1-diphosphate (R01870, EC 2.4.2.10). Catalysed by orotate phosphoribosyltransferase: pyrE (HP555_13155).
6. Orotidine 5'-phosphate => UMP. Orotidine 5'-phosphate <=> UMP + CO2 (R00965, EC 4.1.1.23). Catalysed by orotidine-5'-phosphate decarboxylase: pyrF (HP555_04760), pyrF (HP555_10965).

Reaction sequence 16 (genes listed for only part of it)
1. D-Erythrose 4-phosphate <=> 4-Phospho-D-erythronate. Reaction R01825. No gene is listed for this step.
2. 4-Phospho-D-erythronate <=> 2-Oxo-3-hydroxy-4-phosphobutanoate. Reaction R04210. No gene is listed for this step.
3. 2-Oxo-3-hydroxy-4-phosphobutanoate <=> O-Phospho-4-hydroxy-L-threonine. O-Phospho-4-hydroxy-L-threonine + 2-Oxoglutarate <=> 2-Oxo-3-hydroxy-4-phosphobutanoate + L-Glutamate (R05085, EC 2.6.1.52). Catalysed by phosphoserine aminotransferase: serC (HP555_10535).
4. O-Phospho-4-hydroxy-L-threonine => 2-Amino-3-oxo-4-phosphonooxybutyrate. O-Phospho-4-hydroxy-L-threonine + NAD+ <=> 2-Amino-3-oxo-4-phosphonooxybutyrate + NADH + H+ (R05681, EC 1.1.1.262). Catalysed by 4-hydroxythreonine-4-phosphate dehydrogenase: pdxA (HP555_13925).
5. 2-Amino-3-oxo-4-phosphonooxybutyrate => 3-Amino-2-oxopropyl phosphate. 2-Amino-3-oxo-4-phosphonooxybutyrate <=> 3-Amino-2-oxopropyl phosphate + CO2 (R07406, EC 1.1.1.262). Catalysed by 4-hydroxythreonine-4-phosphate dehydrogenase: pdxA.
6. 3-Amino-2-oxopropyl phosphate => Pyridoxine phosphate. 3-Amino-2-oxopropyl phosphate + 1-Deoxy-D-xylulose 5-phosphate <=> Pyridoxine phosphate + Orthophosphate + 2 H2O (R05838, EC 2.6.99.2). Catalysed by pyridoxine 5-phosphate synthase: HP555_13265.
7. Pyridoxine phosphate => Pyridoxal phosphate. Pyridoxine phosphate + Oxygen <=> Hydrogen peroxide + Pyridoxal phosphate (R00278, EC 1.4.3.5). Catalysed by pyridoxamine 5'-phosphate oxidase: pdxH (HP555_08720).

Reaction sequence 17 (genes listed for only part of it)
1. L-Valine <=> 3-Methyl-2-oxobutanoic acid. L-Valine + 2-Oxoglutarate <=> 3-Methyl-2-oxobutanoic acid + L-Glutamate (R01214, EC 2.6.1.42). Catalysed by branched-chain amino acid aminotransferase: HP555_04915.
2. 3-Methyl-2-oxobutanoic acid => 2-Dehydropantoate. 5,10-Methylenetetrahydrofolate + 3-Methyl-2-oxobutanoic acid + H2O <=> Tetrahydrofolate + 2-Dehydropantoate (R01226, EC 2.1.2.11). Catalysed by 3-methyl-2-oxobutanoate hydroxymethyltransferase: panB (HP555_01310).
3. 2-Dehydropantoate => (R)-Pantoate. (R)-Pantoate + NADP+ <=> 2-Dehydropantoate + NADPH + H+ (R02472, EC 1.1.1.169). Catalysed by 2-dehydropantoate 2-reductase: HP555_01315, HP555_03815.
4. New starting compound: L-Aspartate => beta-Alanine. Reaction R00489. No gene is listed for this step.
5. (R)-Pantoate + beta-Alanine => Pantothenate. ATP + (R)-Pantoate + beta-Alanine <=> AMP + Diphosphate + Pantothenate (R02473, EC 6.3.2.1). Catalysed by pantoate--beta-alanine ligase: HP555_13545.

Reaction sequence 18 (genes listed for only part of it)
1. Tetrahydrofolate => 5,10-Methylenetetrahydrofolate. 5,10-Methylenetetrahydrofolate + Glycine + H2O <=> Tetrahydrofolate + L-Serine (R00945, EC 2.1.2.1). Catalysed by glycine hydroxymethyltransferase: HP555_07960.
2. 5,10-Methylenetetrahydrofolate <=> 5,10-Methenyltetrahydrofolate. 5,10-Methylenetetrahydrofolate + NADP+ <=> 5,10-Methenyltetrahydrofolate + NADPH (R01220, EC 1.5.1.5). Catalysed by methylenetetrahydrofolate dehydrogenase (NADP+) / methenyltetrahydrofolate cyclohydrolase: HP555_11195.
3. 5,10-Methenyltetrahydrofolate <=> 10-Formyltetrahydrofolate. 5,10-Methenyltetrahydrofolate + H2O <=> 10-Formyltetrahydrofolate + H+ (R01655, EC 3.5.4.9). Catalysed by methylenetetrahydrofolate dehydrogenase (NADP+) / methenyltetrahydrofolate cyclohydrolase: HP555_11195.
4. 10-Formyltetrahydrofolate => Tetrahydrofolate. Reaction R00943. No gene is listed for this step.

Further reactions
  1,4-Dihydroxy-2-naphthoyl-CoA => 1,4-Dihydroxy-2-naphthoate. 1,4-Dihydroxy-2-naphthoyl-CoA + H2O <=> 1,4-Dihydroxy-2-naphthoate + CoA (R07262, EC 3.1.2.28). Catalysed by 1,4-dihydroxy-2-naphthoyl-CoA hydrolase: HP555_00510.
  Demethylmenaquinol => Menaquinol. Demethylmenaquinol + S-Adenosyl-L-methionine <=> Menaquinol + S-Adenosyl-L-homocysteine (R09736, EC 2.1.1.163). Catalysed by demethylmenaquinone methyltransferase / 2-methoxy-6-polyprenyl-1,4-benzoquinol methylase: HP555_10440.
  4-Hydroxybenzoate + all-trans-Polyprenyl diphosphate => 4-Hydroxy-3-polyprenylbenzoate. all-trans-Polyprenyl diphosphate + 4-Hydroxybenzoate <=> 4-Hydroxy-3-polyprenylbenzoate + Diphosphate (R05000, EC 2.5.1.39). Catalysed by 4-hydroxybenzoate polyprenyltransferase: HP555_10450.
  4-Hydroxy-3-polyprenylbenzoate => 2-Polyprenylphenol. 2-Polyprenylphenol + CO2 <=> 4-Hydroxy-3-polyprenylbenzoate (R04985, EC 4.1.1.98). Catalysed by flavin prenyltransferase: HP555_10445.
  2-Methoxy-6-all-trans-polyprenyl-1,4-benzoquinol => 5-Methoxy-2-methyl-3-(all-trans-polyprenyl)benzene-1,4-diol. S-Adenosyl-L-methionine + 2-Methoxy-6-all-trans-polyprenyl-1,4-benzoquinol <=> S-Adenosyl-L-homocysteine + 5-Methoxy-2-methyl-3-(all-trans-polyprenyl)benzene-1,4-diol (R09737, EC 2.1.1.201). Catalysed by demethylmenaquinone methyltransferase / 2-methoxy-6-polyprenyl-1,4-benzoquinol methylase: HP555_10440.
  D-Mannose 1-phosphate => GDP-mannose. GTP + D-Mannose 1-phosphate <=> Diphosphate + GDP-mannose (R00885, EC 2.7.7.13). Catalysed by mannose-1-phosphate guanylyltransferase: HP555_13730.
  6-(Hydroxymethyl)-7,8-dihydropterin => Dihydropteroate. 6-(Hydroxymethyl)-7,8-dihydropterin + 4-Aminobenzoate <=> Dihydropteroate + H2O (R03066, EC 2.5.1.15). Catalysed by dihydropteroate synthase: folP (HP555_12965).
  6-Hydroxymethyl-7,8-dihydropterin diphosphate => Dihydropteroate. 6-Hydroxymethyl-7,8-dihydropterin diphosphate + 4-Aminobenzoate <=> Diphosphate + Dihydropteroate (R03067, EC 2.5.1.15). Catalysed by dihydropteroate synthase: folP.
  Dihydropteroate => Dihydrofolate. ATP + Dihydropteroate + L-Glutamate <=> ADP + Orthophosphate + Dihydrofolate (R02237, EC 6.3.2.12, 6.3.2.17). Catalysed by dihydrofolate synthase / folylpolyglutamate synthase: HP555_11615.
  Dihydrofolate <=> Tetrahydrofolate. Tetrahydrofolate + NAD+ <=> Dihydrofolate + NADH + H+ (R00936, EC 1.5.1.3). Catalysed by dihydrofolate reductase: HP555_03820.
  Dihydrofolate <=> Tetrahydrofolate. Tetrahydrofolate + NADP+ <=> Dihydrofolate + NADPH + H+ (R00939, EC 1.5.1.3). Catalysed by dihydrofolate reductase: HP555_03820.
  D-Glucose 1-phosphate => UDP-glucose. UTP + D-Glucose 1-phosphate <=> Diphosphate + UDP-glucose (R00289, EC 2.7.7.9). Catalysed by UTP--glucose-1-phosphate uridylyltransferase: galU (HP555_10635).
  UDP-glucose => UDP-glucuronate. UDP-glucose + H2O + 2 NAD+ <=> UDP-glucuronate + 2 NADH + 2 H+ (R00286, EC 1.1.1.22). Catalysed by UDPglucose 6-dehydrogenase: HP555_11900.
  D-Glucuronate => L-Gulonate. L-Gulonate + NADP+ <=> D-Glucuronate + NADPH + H+ (R01481, EC 1.1.1.2). Catalysed by alcohol dehydrogenase (NADP+): HP555_03970.
  GTP => (8S)-3',8-Cyclo-7,8-dihydroguanosine 5'-triphosphate. GTP + S-Adenosyl-L-methionine + Reduced acceptor <=> (8S)-3',8-Cyclo-7,8-dihydroguanosine 5'-triphosphate + 5'-Deoxyadenosine + L-Methionine + Acceptor (R09394, EC 4.1.99.22). Catalysed by GTP 3',8-cyclase: moaA (HP555_12755).
  (8S)-3',8-Cyclo-7,8-dihydroguanosine 5'-triphosphate => Precursor Z. (8S)-3',8-Cyclo-7,8-dihydroguanosine 5'-triphosphate + H2O <=> Precursor Z + Diphosphate (R11372, EC 4.6.1.17). Catalysed by cyclic pyranopterin monophosphate synthase: moaC (HP555_08665).
  8-Amino-7-(carboxyamino)nonanoate => Dethiobiotin. 8-Amino-7-(carboxyamino)nonanoate + ATP <=> Dethiobiotin + ADP + Orthophosphate (R12934, EC 6.3.3.3). Catalysed by dethiobiotin synthetase: bioD.
  Fe-coproporphyrin III => Heme. Fe-coproporphyrin III + 2 S-Adenosyl-L-methionine <=> Heme + 2 CO2 + 2 5'-Deoxyadenosine + 2 L-Methionine (R12002, EC 1.3.98.6). Catalysed by AdoMet-dependent heme synthase: HP555_07830.
  GTP => 7,8-Dihydroneopterin 3'-triphosphate. GTP + H2O <=> 7,8-Dihydroneopterin 3'-triphosphate + Formate (R00424, EC 3.5.4.16). Catalysed by GTP cyclohydrolase IB: HP555_04370, HP555_08685.
  7,8-Dihydroneopterin 3'-triphosphate => 6-Pyruvoyltetrahydropterin. 7,8-Dihydroneopterin 3'-triphosphate <=> 6-Pyruvoyltetrahydropterin + Triphosphate (R04286, EC 4.2.3.12). Catalysed by 6-pyruvoyltetrahydropterin/6-carboxytetrahydropterin synthase: queD (HP555_08805).
  4-Methyl-5-(2-phosphooxyethyl)thiazole + 4-Amino-5-hydroxymethyl-2-methylpyrimidine diphosphate => Thiamin monophosphate. 4-Amino-5-hydroxymethyl-2-methylpyrimidine diphosphate + 4-Methyl-5-(2-phosphooxyethyl)thiazole <=> Diphosphate + Thiamin monophosphate (R03223, EC 2.5.1.3). Catalysed by thiamine-phosphate pyrophosphorylase: thiE.
  NAD+ => NADP+. ATP + NAD+ <=> ADP + NADP+ (R00104, EC 2.7.1.23). Catalysed by NAD+ kinase: HP555_11520.
  6-Hydroxymethyl-7,8-dihydropterin diphosphate => N-[(7,8-Dihydropterin-6-yl)methyl]-4-(beta-D-ribofuranosyl)aniline 5'-phosphate. 6-Hydroxymethyl-7,8-dihydropterin diphosphate + 4-(beta-D-Ribofuranosyl)aniline 5'-phosphate <=> N-[(7,8-Dihydropterin-6-yl)methyl]-4-(beta-D-ribofuranosyl)aniline 5'-phosphate + Diphosphate (R10339, EC 2.5.1.105). Catalysed by 7,8-dihydropterin-6-yl-methyl-4-(beta-D-ribofuranosyl)aminobenzene 5'-phosphate synthase: HP555_03700, HP555_06045.
  Dihydrofolate <=> Folate. Dihydrofolate + NAD+ <=> Folate + NADH + H+ (R02235, EC 1.5.1.3). Catalysed by dihydrofolate reductase: HP555_03820.
  Folate => Tetrahydrofolate. Tetrahydrofolate + 2 NAD+ <=> Folate + 2 NADH + 2 H+ (R00937, EC 1.5.1.3). Catalysed by dihydrofolate reductase: HP555_03820.
  Tetrahydrofolate <=> THF-L-glutamate. ATP + Tetrahydrofolate + L-Glutamate <=> ADP + Orthophosphate + THF-L-glutamate (R00942, EC 6.3.2.17). Catalysed by dihydrofolate synthase / folylpolyglutamate synthase: HP555_11615.
  Folate => Tetrahydrofolate. Tetrahydrofolate + 2 NADP+ <=> Folate + 2 NADPH + 2 H+ (R00940, EC 1.5.1.3). Catalysed by dihydrofolate reductase: HP555_03820.
  Dihydrofolate <=> Folate. Dihydrofolate + NADP+ <=> Folate + NADPH + H+ (R02236, EC 1.5.1.3). Catalysed by dihydrofolate reductase: HP555_03820.
  UDP-glucuronate <=> UDP-D-galacturonate (R01385, EC 5.1.3.6). Catalysed by UDP-glucuronate 4-epimerase: HP555_00050.
  4-Amino-5-hydroxymethyl-2-methylpyrimidine => 4-Amino-2-methyl-5-(phosphooxymethyl)pyrimidine. ATP + 4-Amino-5-hydroxymethyl-2-methylpyrimidine <=> ADP + 4-Amino-2-methyl-5-(phosphooxymethyl)pyrimidine (R03471, EC 2.7.1.49). Catalysed by hydroxymethylpyrimidine/phosphomethylpyrimidine kinase: thiD.
  5-(2-Hydroxyethyl)-4-methylthiazole => 4-Methyl-5-(2-phosphooxyethyl)thiazole. ATP + 5-(2-Hydroxyethyl)-4-methylthiazole <=> ADP + 4-Methyl-5-(2-phosphooxyethyl)thiazole (R04448, EC 2.7.1.50). Catalysed by hydroxyethylthiazole kinase: thiM (HP555_10685).
  L-Methionine => S-Adenosyl-L-methionine. Orthophosphate + Diphosphate + S-Adenosyl-L-methionine <=> ATP + L-Methionine + H2O (R00177, EC 2.5.1.6). Catalysed by S-adenosylmethionine synthetase: HP555_12955.
  Nicotinamide => Nicotinate. Nicotinamide + H2O <=> Nicotinate + Ammonia (R01268, EC 3.5.1.19). Catalysed by nicotinamidase/pyrazinamidase: pncA (HP555_12335).
  Nicotinate => Nicotinate D-ribonucleotide. Nicotinate D-ribonucleotide + Diphosphate + ADP + Orthophosphate <=> Nicotinate + 5-Phospho-alpha-D-ribose 1-diphosphate + ATP + H2O + H+ (R01724, EC 6.3.4.21). Catalysed by nicotinate phosphoribosyltransferase: HP555_12330.
  Cob(I)alamin => Cobamide coenzyme. ATP + Cob(I)alamin <=> Triphosphate + Cobamide coenzyme (R01492, EC 2.5.1.17). Catalysed by cob(I)alamin adenosyltransferase: HP555_09550; cob(I)alamin adenosyltransferase: HP555_02795, cobO.
  L-Cysteine => [Enzyme]-S-sulfanylcysteine. [Enzyme]-cysteine + L-Cysteine <=> [Enzyme]-S-sulfanylcysteine + L-Alanine (R07460, EC 2.8.1.7). Catalysed by cysteine desulfurase: nifS (HP555_05280).
  7,8-Dihydrobiopterin => Tetrahydrobiopterin. Tetrahydrobiopterin + NADP+ <=> 7,8-Dihydrobiopterin + NADPH + H+ (R11765, EC 1.5.1.3). Catalysed by dihydrofolate reductase: HP555_03820.
  THF-polyglutamate <=> THF-polyglutamate. ATP + THF-polyglutamate(n) + L-Glutamate <=> ADP + Orthophosphate + THF-polyglutamate(n+1) (R04241, EC 6.3.2.17). Catalysed by dihydrofolate synthase / folylpolyglutamate synthase: HP555_11615.

Other genes on the map
  folK (HP555_02635): 2-amino-4-hydroxy-6-hydroxymethyldihydropteridine diphosphokinase [K00950; EC 2.7.6.3]

This pathway is Biosynthesis of cofactors - Desulfobulbus oligotrophicus.
KEGG pathway dog01240

Modules complete in this genome
  Adenine ribonucleotide biosynthesis, IMP => ADP,ATP (M00049)
  Pyrimidine ribonucleotide biosynthesis, UMP => UDP/UTP,CDP/CTP (M00052)
  NAD biosynthesis, aspartate => quinolinate => NAD (M00115)
  Coenzyme A biosynthesis, pantothenate => CoA (M00120)
  Cobalamin biosynthesis, cobyrinate a,c-diamide => cobalamin (M00122)
  Biotin biosynthesis, pimeloyl-ACP/CoA => biotin (M00123)
  Pimeloyl-ACP biosynthesis, BioC-BioH pathway, malonyl-ACP => pimeloyl-ACP (M00572)
  Menaquinone biosynthesis, futalosine pathway (M00930)
